Cardiolipin Biosynthesis CL(16:0/i-18:0/i-21:0/a-25:0) (SMP0209033)

Organism: Homo sapiens
Category: Metabolic

Description:
Cardiolipin (CL) is an important component of the inner mitochondrial membrane where it constitutes about 20% of the total lipid composition. It is essential for the optimal function of numerous enzymes that are involved in mitochondrial energy metabolism (Wikipedia). Cardiolipin biosynthesis occurs mainly in the mitochondria, but there also exists an alternative synthesis route for CDP-diacylglycerol that takes place in the endoplasmic reticulum. This second route may supplement this pathway. All membrane-localized enzymes are coloured dark green in the image. First, dihydroxyacetone phosphate (or glycerone phosphate) from glycolysis is used by the cytosolic enzyme glycerol-3-phosphate dehydrogenase [NAD(+)] to synthesize sn-glycerol 3-phosphate. Second, the mitochondrial outer membrane enzyme glycerol-3-phosphate acyltransferase esterifies an acyl-group to the sn-1 position of sn-glycerol 3-phosphate to form 1-acyl-sn-glycerol 3-phosphate (lysophosphatidic acid or LPA). Third, the enzyme 1-acyl-sn-glycerol-3-phosphate acyltransferase converts LPA into phosphatidic acid (PA or 1,2-diacyl-sn-glycerol 3-phosphate) by esterifying an acyl-group to the sn-2 position of the glycerol backbone. PA is then transferred to the inner mitochondrial membrane to continue cardiolipin synthesis. Fourth, magnesium-dependent phosphatidate cytidylyltransferase catalyzes the conversion of PA into CDP-diacylglycerol. Fifth, CDP-diacylglycerol--glycerol-3-phosphate 3-phosphatidyltransferase synthesizes phosphatidylglycerophosphate (PGP). Sixth, phosphatidylglycerophosphatase and protein-tyrosine phosphatase dephosphorylates PGP to form phosphatidylglycerol (PG). Last, cardiolipin synthase catalyzes the synthesis of cardiolipin by transferring a phosphatidyl group from a second CDP-diacylglycerol to PG. It requires a divalent metal cation cofactor.

Proteins:
Glycerol-3-phosphate dehydrogenase [NAD(+)], cytoplasmic (GPD1, P21695); 1-Acyl-sn-glycerol-3-phosphate acyltransferase epsilon (AGPAT5, Q9NUQ2); Phosphatidate cytidylyltransferase 2 (CDS2, O95674); CDP-diacylglycerol--glycerol-3-phosphate 3-phosphatidyltransferase, mitochondrial (PGS1, Q32NB8); Phosphatidylglycerophosphatase and protein-tyrosine phosphatase 1 (PTPMT1, Q8WUK0); Cardiolipin synthase (CRLS1, Q9UJA2); Glycerol-3-phosphate acyltransferase

Genes in the diagram:
GPAM

Metabolites:
CDP-DG(i-21:0/a-25:0); Coenzyme A; Cytidine monophosphate; Cytidine triphosphate; Dihydroxyacetone phosphate; Glycerol 3-phosphate; Hydrogen Ion; Isooctadecanoyl-CoA; LysoPA(16:0/0:0); NAD; NADH; PG(16:0/16:0); Phosphate; Pyrophosphate; Water

Reactions among these elements:
1. Dihydroxyacetone phosphate + NADH => Glycerol 3-phosphate + NAD; catalysed by Glycerol-3-phosphate dehydrogenase [NAD(+)], cytoplasmic (GPD1)

References:
PMID 16678169, PMID 21173190, PMID 22409430, PMID 16460752, PMID 24549054, PMID 7772607, PMID 14702039, PMID 17974005